Inorganic Ion Transport and Metabolism in Staphylococcus succinus 14BME20
Subsystem of EMBL GEMs Staphylococcus succinus 14BME20, a genome-scale metabolic model of Staphylococcus succinus 14BME20. It holds 18 reactions and 4 genes.
The model file names no subsystems; reactions are grouped by the subsystem or pathway that their identifiers have in BiGG, VMH, KEGG or MetaCyc, so a group may be only a fragment of its pathway.

reaction | equation | compartment | EC | gene rule | PMID
Cadmium (+2) transport in via permease (no H+) | Cadmium [periplasm] => Cadmium [cytosol] | several | - | PYW31_RS10375 [WP_046837173_1] | -
Cobalt transport in via permease (no H+) | Co2+ [periplasm] => Co2+ [cytosol] | several | - | PYW31_RS10375 [WP_046837173_1] | -
Copper transport in via permease (no H+) | Cu2+ [periplasm] => Cu2+ [cytosol] | several | - | PYW31_RS10375 [WP_046837173_1] | -
Ferric-dicitrate transport via ABC system (periplasm) | ATP [cytosol] + H2O [cytosol] + Fe(III)hydroxamate [periplasm] => ADP [cytosol] + Fe(III)hydroxamate [cytosol] + H+ [cytosol] + Phosphate [cytosol] | several | - | - | -
Fe(III)hydroxamate reductase | 2 Fe(III)hydroxamate + Reduced riboflavin => 2 Fe2+ + 2 Fe(III)hydoxamate, unloaded + 2 H+ + Riboflavin | cytosol | - | - | -
Fe(III)hydroxamate unloaded secretion | Fe(III)hydoxamate, unloaded [cytosol] + H+ [periplasm] => H+ [cytosol] + Fe(III)hydoxamate, unloaded [periplasm] | several | - | - | -
Fe(III)hydroxamate unloaded secretion (extracellular) | Fe(III)hydoxamate, unloaded [periplasm] + H+ [periplasm] => H+ [cytosol] + Fe(III)hydoxamate, unloaded [extracellular space] | several | - | - | -
Fe-enterobactin transport via ABC system (periplasm) | ATP [cytosol] + H2O [cytosol] + Fe-enterobactin [periplasm] => ADP [cytosol] + Fe-enterobactin [cytosol] + H+ [cytosol] + Phosphate [cytosol] | several | 3.6.3.34 | - | -
Fe-enterobactin reduction (Fe(III)-unloading) | 2 Fe-enterobactin + Reduced riboflavin => 2 Enterochelin + 2 Fe2+ + 2 H+ + Riboflavin | cytosol | - | - | -
Glycosyl transferase | Enterochelin + UDPglucose => H+ + UDP + Enterobactin monoglycosylated | cytosol | - | WP_073505254.1 | -
Glycosyl transferase | UDPglucose + Enterobactin monoglycosylated => H+ + UDP + Salmochelin-S4 | cytosol | - | WP_073505254.1 | -
Potassium transport out via proton antiport (periplasm) | Potassium [cytosol] + H+ [periplasm] => H+ [cytosol] + Potassium [periplasm] | several | - | WP_073505669.1 | -
Sodium transport out via proton antiport (cytoplasm to periplasm) | Sodium [cytosol] + H+ [periplasm] => H+ [cytosol] + Sodium [periplasm] | several | - | WP_073505669.1 or WP_083578850.1 | -
Ammonia reversible transport (periplasm) | Ammonium [periplasm] <=> Ammonium [cytosol] | several | - | none (spontaneous) | -
Nitrite transport in via proton symport, reversible (periplasm) | H+ [periplasm] + Nitrite [periplasm] <=> H+ [cytosol] + Nitrite [cytosol] | several | - | - | -
O2 transport via diffusion (periplasm) | O2 [periplasm] <=> O2 [cytosol] | several | - | none (spontaneous) | -
Salmochelin S4 transport secretion periplasm | H+ [periplasm] + Salmochelin-S4 [periplasm] => H+ [cytosol] + Salmochelin-S4 [extracellular space] | several | - | - | -
Zinc transport in via permease (no H+) | Zinc [periplasm] => Zinc [cytosol] | several | - | PYW31_RS10375 [WP_046837173_1] | -